One subsystem of EMBL GEMs Escherichia coli O104 H4 str 2011C 3493, a genome-scale metabolic model of Escherichia coli O104 H4 str 2011C 3493: 3 reactions and 3 genes.
The model file names no subsystems; reactions are grouped by the subsystem or pathway that their identifiers have in BiGG, VMH, KEGG or MetaCyc, so a group may be only a fragment of its pathway.

1. Beta-fructofuranosidase
   H2O + Alpha,alpha'-Trehalose 6-phosphate -> D-Fructose + D-Glucose 6-phosphate  (cytosol)
   Genes: YP_006776758.1

2. Maltose phosphorylase, EC 2.4.1.8
   Maltose + Phosphate -> D-Glucose + Beta D Glucose 1 phosphate  (cytosol)
   Genes: YP_006779436.1

3. Alpha,alpha-trehalase, EC 3.2.1.28
   H2O + Trehalose -> 2 D-Glucose  (extracellular space)
   Genes: YP_006779616.1

Subsystem: Starch and sucrose metabolism